One subsystem of metacyc_16_0_correct_with_REVERSE (sthiele/pyasp), a genome-scale metabolic model of an organism or community that the file does not name: 4 reactions.
The model file names no subsystems; reactions are grouped by the subsystem or pathway that their identifiers have in BiGG, VMH, KEGG or MetaCyc, so a group may be only a fragment of its pathway.

1. RXN-9884
   3,4-dichlorocatechol: C6H4O2Cl2 + oxygen: O2 => 2 H+: H + 2,3-dichloro-cis,cis-muconate: C6H2O4Cl2  (CCO-CYTOSOL)

2. RXN-9886
   2,3-dichloro-cis,cis-muconate: C6H2O4Cl2 => 5-chloro-trans-dienelactone: C6H2O4Cl + chloride: Cl  (CCO-CYTOSOL)

3. RXN-9887
   5-chloro-trans-dienelactone: C6H2O4Cl + H2O: H2O => H+: H + 5-chloromaleylacetate: C6H3O5Cl  (CCO-CYTOSOL)

4. RXN-9885
   5-chloromaleylacetate: C6H3O5Cl + NADH: C21H27N7O14P2 => 2-maleylacetate: C6H4O5 + chloride: Cl + NAD+: C21H26N7O14P2  (CCO-CYTOSOL)

Subsystem: 4,5-dichlorocatechol degradation